Pathway: Riboflavin metabolism - Escherichia coli O145:H28 RM13516 (EHEC)
KEGG pathway ecoh00740
Organism: Escherichia coli O145:H28 RM13516 (EHEC) (Prokaryotes > Bacteria > Enterobacteria > Escherichia)
The steps and any description are KEGG's general ones. This genome's genes are matched to them by orthology.
Class: Metabolism > Metabolism of cofactors and vitamins

[Riboflavin biosynthesis, plants and bacteria, GTP => riboflavin/FMN/FAD (module M00125, complete in this genome)]
1) GTP => 2,5-Diamino-6-(5-phospho-D-ribosylamino)pyrimidin-4(3H)-one. GTP + 4 H2O <=> Formate + 2,5-Diamino-6-(5-phospho-D-ribosylamino)pyrimidin-4(3H)-one + 2 Orthophosphate (R00425, EC 3.5.4.25). Catalysed by GTP cyclohydrolase II: ribA (ECRM13516_1663).
2) 2,5-Diamino-6-(5-phospho-D-ribosylamino)pyrimidin-4(3H)-one => 5-Amino-6-(5'-phosphoribosylamino)uracil. 2,5-Diamino-6-(5-phospho-D-ribosylamino)pyrimidin-4(3H)-one + H2O <=> 5-Amino-6-(5'-phosphoribosylamino)uracil + Ammonia (R03459, EC 3.5.4.26). Catalysed by diaminohydroxyphosphoribosylaminopyrimidine deaminase / 5-amino-6-(5-phosphoribosylamino)uracil reductase: ribD (ECRM13516_0396).
3) 5-Amino-6-(5'-phosphoribosylamino)uracil => 5-Amino-6-(5'-phospho-D-ribitylamino)uracil. 5-Amino-6-(5'-phospho-D-ribitylamino)uracil + NADP+ <=> 5-Amino-6-(5'-phosphoribosylamino)uracil + NADPH + H+ (R03458, EC 1.1.1.193). Catalysed by diaminohydroxyphosphoribosylaminopyrimidine deaminase / 5-amino-6-(5-phosphoribosylamino)uracil reductase: ribD.
4) 5-Amino-6-(5'-phospho-D-ribitylamino)uracil => 5-Amino-6-(1-D-ribitylamino)uracil. 5-Amino-6-(5'-phospho-D-ribitylamino)uracil + H2O <=> 5-Amino-6-(1-D-ribitylamino)uracil + Orthophosphate (R07280, EC 3.1.3.104). Catalysed by FMN hydrolase / 5-amino-6-(5-phospho-D-ribitylamino)uracil phosphatase: ybjI (ECRM13516_0876); FMN hydrolase / 5-amino-6-(5-phospho-D-ribitylamino)uracil phosphatase: yigB (ECRM13516_4661).
5) New starting compound: D-Ribulose 5-phosphate => L-3,4-Dihydroxybutan-2-one 4-phosphate. D-Ribulose 5-phosphate <=> L-3,4-Dihydroxybutan-2-one 4-phosphate + Formate (R07281, EC 4.1.99.12). Catalysed by 3,4-dihydroxy 2-butanone 4-phosphate synthase: ribB (ECRM13516_3810).
6) 5-Amino-6-(1-D-ribitylamino)uracil + L-3,4-Dihydroxybutan-2-one 4-phosphate => 6,7-Dimethyl-8-(D-ribityl)lumazine. 5-Amino-6-(1-D-ribitylamino)uracil + L-3,4-Dihydroxybutan-2-one 4-phosphate <=> 6,7-Dimethyl-8-(D-ribityl)lumazine + 2 H2O + Orthophosphate (R04457, EC 2.5.1.78). Catalysed by 6,7-dimethyl-8-ribityllumazine synthase: ribH (ECRM13516_0397).
7) 6,7-Dimethyl-8-(D-ribityl)lumazine => Riboflavin. 2 6,7-Dimethyl-8-(D-ribityl)lumazine <=> Riboflavin + 5-Amino-6-(1-D-ribitylamino)uracil (R00066, EC 2.5.1.9). Catalysed by riboflavin synthase: ribE (ECRM13516_2059).
8) Riboflavin => FMN. ATP + Riboflavin <=> ADP + FMN (R00549, EC 2.7.1.26). Catalysed by riboflavin kinase / FMN adenylyltransferase: ribF (ECRM13516_0023).
9) FMN => FAD. ATP + FMN <=> Diphosphate + FAD (R00161, EC 2.7.7.2). Catalysed by riboflavin kinase / FMN adenylyltransferase: ribF.

[Further reactions]
- FMN => Riboflavin. FMN + H2O <=> Riboflavin + Orthophosphate (R00548, EC 3.1.3.102, 3.1.3.2). Catalysed by 4-phytase / acid phosphatase: appA (ECRM13516_1086); acid phosphatase (class B): aphA (ECRM13516_4929); FMN hydrolase / 5-amino-6-(5-phospho-D-ribitylamino)uracil phosphatase: ybjI; FMN hydrolase / 5-amino-6-(5-phospho-D-ribitylamino)uracil phosphatase: yigB.
- Riboflavin => Reduced riboflavin. Reduced riboflavin + NADP+ <=> Riboflavin + NADPH + H+ (R05707, EC 1.5.1.41). Catalysed by NAD(P)H-flavin reductase: fre (ECRM13516_4695).
- FMN => Reduced FMN. Reduced FMN + NAD+ <=> FMN + NADH + H+ (R05705, EC 1.5.1.36, 1.5.1.41). Catalysed by flavin reductase (NADH): ECRM13516_5312; NAD(P)H-flavin reductase: fre.
- Dimethylallyl phosphate + Reduced FMN => Prenylated FMNH2. Dimethylallyl phosphate + Reduced FMN <=> Prenylated FMNH2 + Orthophosphate (R11225, EC 2.5.1.129). Catalysed by flavin prenyltransferase: ubiX (ECRM13516_3012), ECRM13516_3456.
- FMN => Reduced FMN. Reduced FMN + NADP+ <=> FMN + NADPH + H+ (R05706, EC 1.5.1.38). Catalysed by FMN reductase: ycbP (ECRM13516_0979).
- Riboflavin => Reduced riboflavin. Reduced riboflavin + NAD+ <=> Riboflavin + NADH + H+ (R09750, EC 1.5.1.36, 1.5.1.41). Catalysed by flavin reductase (NADH): ECRM13516_5312; NAD(P)H-flavin reductase: fre.
- FAD => FADH2. FADH2 + NAD+ <=> FAD + NADH + H+ (R09748, EC 1.5.1.36). Catalysed by flavin reductase (NADH): ECRM13516_5312.
- Dimethylallyl diphosphate => Dimethylallyl phosphate. Dimethylallyl diphosphate + H2O <=> Dimethylallyl phosphate + Orthophosphate (R12896, EC 3.6.1.-). Catalysed by ADP-ribose diphosphatase: nudF (ECRM13516_3803); phosphatase NudJ: ymfB (ECRM13516_1464).
- Prenol => Dimethylallyl phosphate. Prenol + ATP <=> Dimethylallyl phosphate + ADP (R12897, EC 2.7.1.-). Catalysed by hydroxyethylthiazole kinase: thiM (ECRM13516_2733).

[Modules complete in this genome]
- Riboflavin biosynthesis, plants and bacteria, GTP => riboflavin/FMN/FAD (M00125)
